One subsystem of filtered-Reactions.tbl (DriesClose/Validation-PaRMMoSaHN), a genome-scale metabolic model of an organism or community that the file does not name: 3 reactions and 2 genes.

1. D-mannonate hydro-lyase, EC 4.2.1.8
   D-Mannonate -> H2O + 2-keto-3-deoxygluconate  (cytosol)
   Genes: BCPNCO_06975

2. ATP:2-dehydro-3-deoxy-D-gluconate 6-phosphotransferase, EC 2.7.1.178, 2.7.1.45
   ATP + 2-keto-3-deoxygluconate -> H+ + ADP + 2-Keto-3-deoxy-6-phosphogluconate  (cytosol)
   Genes: BCPNCO_02205

3. ATP:2-dehydro-3-deoxy-D-gluconate 6-phosphotransferase, EC 2.7.1.178, 2.7.1.45
   ATP + 2-keto-3-deoxygluconate -> H+ + ADP + 2-Dehydro-3-deoxy-D-galactonate 6-phosphate  (cytosol)
   Genes: BCPNCO_02205

Subsystem: D-fructuronate degradation